One subsystem of AGORA 1.03 Lactobacillus crispatus 125-2-CHN, a genome-scale metabolic model of Lactobacillus crispatus 125-2-CHN: 3 reactions and 4 genes.

- dCMP + H2O + H+ <-> dUMP + Ammonium in the cytosol. DCMP Deaminase (EC 3.5.4.12), encoded by 575595.3.peg.1570.
- dUTP + H2O -> dUMP + H+ + Diphosphate in the cytosol. DUTP Diphosphatase (EC 3.6.1.-, 3.6.1.23, 3.6.1.9), encoded by 575595.3.peg.1722.
- phosphate + Uridine <-> alpha-D-Ribose 1-phosphate + uracil in the cytosol. Pyrimidine-Nucleoside Phosphorylase (Uracil) (EC 2.4.2.2, 2.4.2.3), encoded by 575595.3.peg.210 and 575595.3.peg.211.

Subsystem: Pyrimidine catabolism